Haem Synthesis in Homo sapiens
Subsystem of S1SBMLmodel (MolecularBioinformatics/NAD-GSMM), a genome-scale metabolic model of Homo sapiens. It holds 8 reactions and 6 genes.

reaction | equation | compartment | EC | gene rule | PMID
ALASm Succinyl-CoA + Glycine --> 5-Aminolevulinate + CoA + CO2 | Glycine + H + Succinyl-CoA → 5-Aminolevulinate + CO2 + CoA | unknownCompartment2 | 2.3.1.37 | ALAS1 | -
5AOPtm 5-Aminolevulinate transport out of mitochondrion | 5-Aminolevulinate [unknownCompartment2] ⇌ 5-Aminolevulinate [unknownCompartment1] | several | - | unknown gene | -
HMBS 4 Porphobilinogen + H2O --> Hydroxymethylbilane + 4 Ammonia | H2O + 4 Porphobilinogen → Hydroxymethylbilane + 4 Ammonia | unknownCompartment1 | 2.5.1.61 | HMBS | -
UPPDC1 Uroporphyrinogen III --> Coproporphyrinogen III + 4 CO2 | 4 H + Uroporphyrinogen III → 4 CO2 + Coproporphyrinogen III | unknownCompartment1 | 4.1.1.37 | UROD | -
CPPPGO Coproporphyrinogen III + Oxygen --> Protoporphyrinogen IX + 2 CO2 + 2 H2O | Coproporphyrinogen III + 2 H + Oxygen → 2 CO2 + 2 H2O + Protoporphyrinogen IX | unknownCompartment1 | 1.3.3.3 | CPOX | -
PPPGOmB MitoCore Protoporphyrinogen IX + 3 Oxygen --> Protoporphyrin + 3 Hydrogen peroxide | 3 Oxygen [unknownCompartment2] + 2 Protoporphyrinogen IX [unknownCompartment1] → 6 H2O [unknownCompartment2] + 2 Protoporphyrin [unknownCompartment2] | several | 1.3.3.4 | PPOX | -
FCLTm Protoporphyrin + Fe2+ --> Heme + 2 H+ | Fe2 + Protoporphyrin → 2 H + Heme | unknownCompartment2 | 4.99.1.1 | FECH | -
PHEMEtm Heme transport out of mitochondrion | ATP [unknownCompartment2] + 1.64 Proton Motive Force [unknownCompartment1] + Heme [unknownCompartment2] → ADP [unknownCompartment2] + H [unknownCompartment2] + 1.64 Proton Motive Force [unknownCompartment2] + Heme [unknownCompartment1] + Orthophosphate [unknownCompartment2] | several | - | unknown gene | -